Lactobacillus casei 32G (Tjmoutinho/Lactobacillus), a genome-scale metabolic model of Lacticaseibacillus casei 32G: subsystems with one or two reactions
The model file names no subsystems; reactions are grouped by the subsystem or pathway that their identifiers have in BiGG, VMH, KEGG or MetaCyc, so a group may be only a fragment of its pathway.

- H2O + Isochorismate → Pyruvate + 2,3-Dihydroxy-2,3-dihydrobenzoate in the cytosol. Isochorismate pyruvate-hydrolase (EC 3.3.2.1), encoded by 1051652_._3_._peg_._2989.
Subsystem: Biosynthesis of siderophore group nonribosomal peptides

- H2O + NAD + trans-2-Methyl-5-isopropylhexa-2,5-dienal ⇌ NADH + 2 H+ + trans-2-Methyl-5-isopropylhexa-2,5-dienoic acid in the cytosol. trans-2-Methyl-5-isopropylhexa-2,5-dienal dehydrogenase (EC 1.2.1.-), encoded by 1051652_._3_._peg_._121.
- H2O + NAD + cis-2-Methyl-5-isopropylhexa-2,5-dienal ⇌ NADH + 2 H+ + cis-2-Methyl-5-isopropylhexa-2,5-dienoic acid in the cytosol. cis-2-Methyl-5-isopropylhexa-2,5-dienal dehydrogenase (EC 1.2.1.-), encoded by 1051652_._3_._peg_._121.
Subsystem: Limonene and pinene degradation

- S-Ribosylhomocysteine → Homocysteine + 4-5-dihydroxy-2-3-pentanedione in the cytosol. S-ribosylhomocysteine lyase (EC 4.4.1.21), encoded by 1051652_._3_._peg_._868.
Subsystem: S-adenosyl-L-methionine cycle I

- H2O + H+ + Guanosine ⇌ NH3 + Xanthosine in the cytosol. Guanosine aminohydrolase (EC 3.5.4.15), encoded by 1051652_._3_._peg_._1637.
Subsystem: superpathway of purines degradation in plants

- Glycerol-3-phosphate + Ubiquinone-8 → Glycerone-phosphate + Ubiquinol-8 in the cytosol. sn-glycerol 3-phosphate:ubiquinone-8 oxidoreductase (EC 1.1.5.3, 1.1.99.5), encoded by 1051652_._3_._peg_._726.
- Glycerol-3-phosphate + 2-Demethylmenaquinone 8 ⇌ Glycerone-phosphate + 2-Demethylmenaquinol 8 in the cytosol. anaerobic glycerol-3-phosphate dehydrogenase (EC 1.1.5.3, 1.1.99.5), encoded by 1051652_._3_._peg_._726.
Subsystem: glycerol-3-phosphate to cytochrome bo oxidase electron transfer

- H2O + PPi → 2 Phosphate + H+ in the cytosol. diphosphate phosphohydrolase (EC 3.6.1.1), encoded by 1051652_._3_._peg_._1621 or 1051652_._3_._peg_._1747.
Subsystem: (aminomethyl)phosphonate degradation

- CTP + Ciliatine ⇌ PPi + H+ + CMPciliatine in the cytosol. CTP:ethanolamine-phosphate cytidylyltransferase (EC 2.7.7.14), encoded by 1051652_._3_._peg_._1943.
Subsystem: Phosphonate and phosphinate metabolism

- H2O + NAD + beta-Alanopine ⇌ NADH + Pyruvate + H+ + beta-Alanine in the cytosol. N-(D-1-carboxyethyl)-beta-alanine:NAD+ oxidoreductase (beta-alanine-forming) (EC 1.5.1.26), encoded by 1051652_._3_._peg_._1592.
Subsystem: pyruvate fermentation to opines

- NAD + CoA + Acetaldehyde ⇌ NADH + Acetyl-CoA + H+ in the cytosol. acetaldehyde:NAD+ oxidoreductase (CoA-acetylating) (EC 1.2.1.10), encoded by 1051652_._3_._peg_._875.
- 2-Oxoglutarate + L-Phenylalanine ⇌ L-Glutamate + Phenylpyruvate in the cytosol. L-Phenylalanine:2-oxoglutarate aminotransferase (EC 2.6.1.1, 2.6.1.5, 2.6.1.57), encoded by (1051652_._3_._peg_._2370 or 1051652_._3_._peg_._943) or (1051652_._3_._peg_._1634 or 1051652_._3_._peg_._1635 or 1051652_._3_._peg_._1647).
Subsystem: Phenylalanine metabolism

- 2 Acetyl-CoA ⇌ CoA + Acetoacetyl-CoA in the cytosol. Acetyl-CoA:acetyl-CoA C-acetyltransferase (EC 2.3.1.9), encoded by 1051652_._3_._peg_._2296 or 1051652_._3_._peg_._2296.
- NAD + 1-Alcohol ⇌ NADH + H+ + RCHO in the cytosol. primary_alcohol:NAD+ oxidoreductase (EC 1.1.1.1, 1.1.1.71), encoded by 1051652_._3_._peg_._2429 or 1051652_._3_._peg_._875.
Subsystem: Fatty Acid Degradation

- S-Adenosyl-L-methionine + Cycloartenol ⇌ S-Adenosyl-homocysteine + H+ + 24-Methylenecycloartanol in the cytosol. rxn07312 (EC 2.1.1.41), encoded by 1051652_._3_._peg_._1591.
- S-Adenosyl-L-methionine + Zymosterol ⇌ S-Adenosyl-homocysteine + H+ + Fecosterol in the cytosol. S-Adenosyl-L-methionine:zymosterol C-methyltransferase (EC 2.1.1.41), encoded by 1051652_._3_._peg_._1591.
Subsystem: Steroid biosynthesis

- 2 Sucrose ⇌ D-Glucose + 1F-beta-D-Fructosylsucrose in the cytosol. sucrose:sucrose 1'-beta-D-fructosyltransferase (EC 2.4.1.99), encoded by 1051652_._3_._peg_._2013 or 1051652_._3_._peg_._3001.
Subsystem: fructan biosynthesis

- Glycerol [cytosol] ⇌ Glycerol [extracellular]. glycerol transport in/out via diffusion reversible, encoded by 1051652_._3_._peg_._725 or 1051652_._3_._peg_._902.
Subsystem: glycerol degradation I

- ATP + Dephospho-CoA ⇌ Adenine + 2'-(5''-triphosphoribosyl)-3'-dephospho-CoA in the cytosol. ATP:3'-dephospho-CoA 5-triphosphoribosyltransferase (EC 2.4.2.52, 2.7.8.25), encoded by 1051652_._3_._peg_._1339.
Subsystem: citrate lyase activation

- L-Arginine + Glyceraldehyde3-phosphate ⇌ Phosphate + H+ + L-N2-(2-Carboxyethyl)arginine in the cytosol. rxn03762 (EC 2.5.1.66), encoded by 1051652_._3_._peg_._2750.
Subsystem: Clavulanic acid biosynthesis

- H2O + Acetyl-CoA + Acetoacetyl-CoA → CoA + H+ + HMG-CoA in the cytosol. acetyl-CoA:acetoacetyl-CoA C-acetyltransferase (thioester-hydrolysing, carboxymethyl-forming) (EC 2.3.3.10, 4.1.3.5), encoded by 1051652_._3_._peg_._2298.
Subsystem: Synthesis and degradation of ketone bodies

- 2 GSH + 15(S)-HPETE ⇌ H2O + Oxidized glutathione + 15(S)-HETE in the cytosol. Glutathione: 15-HPETE oxidoreductase (EC 1.11.1.9), encoded by 1051652_._3_._peg_._966.
- 2 GSH + 5(S)-HPETE ⇌ H2O + Oxidized glutathione + 5-HETE in the cytosol. Glutathione: 5-HPETE oxidoreductase (EC 1.11.1.9), encoded by 1051652_._3_._peg_._966.
Subsystem: Arachidonic acid metabolism

- CMP + 2 H+ + Plasmenylethanolamine ⇌ CDPethanolamine + 1-Alkenyl-2-acylglycerol in the cytosol. rxn07261 (EC 2.7.8.1), encoded by 1051652_._3_._peg_._1472.
- CDPethanolamine + 1-Alkyl-2-acylglycerol ⇌ CMP + 2 H+ + 1-Alkyl-2-acylglycerophosphoethanolamine in the cytosol. CDPethanolamine:1-alkyl-2-acylglycerol ethanolaminephosphotransferase (EC 2.7.8.1), encoded by 1051652_._3_._peg_._1472.
Subsystem: Ether lipid metabolism

- ATP + Lipoate ⇌ PPi + Lipoyl-AMP in the cytosol. ATP:lipoate adenylyltransferase (EC 2.7.7.63), encoded by 1051652_._3_._peg_._1691.
Subsystem: Lipoic acid metabolism

- UDP-galactose + Undecaprenylphosphate ⇌ UMP + alpha-D-Galactosyl-diphosphoundecaprenol in the cytosol. UDP galactose:undecaprenyl-phosphate galactose phosphotransferase (EC 2.7.8.6), encoded by 1051652_._3_._peg_._2141 or 1051652_._3_._peg_._2186.
Subsystem: succinoglycan biosynthesis

- H+ + Selenophosphate + L-Seryl-tRNA(Sec) ⇌ Phosphate + L-Selenocysteinyl-tRNA(Sec) in the cytosol. selenophosphate:L-seryl-tRNASec selenium transferase (EC 2.9.1.1), encoded by 1051652_._3_._peg_._1060 or 1051652_._3_._peg_._1949.
Subsystem: Selenocompound metabolism

- 2 H+ + 2 O2- → O2 + H2O2 in the cytosol. Superoxide:superoxide oxidoreductase (EC 1.15.1.1), encoded by 1051652_._3_._peg_._353.
Subsystem: superoxide radicals degradation

- H2O + NAD + 1-Hydroxy-2-naphthaldehyde ⇌ NADH + 2 H+ + 1-Hydroxy-2-naphthoate in the cytosol. rxn03921 (EC 1.2.1.-), encoded by 1051652_._3_._peg_._121.
- H2O + NAD + o-Formylbenzoic acid ⇌ NADH + 2 H+ + Phthalate in the cytosol. 2-formylbenzoate:NAD+ oxidoreductase (EC 1.2.1.78), encoded by 1051652_._3_._peg_._121.
Subsystem: Polycyclic aromatic hydrocarbon degradation

- 2-Oxo-6-aminocaproate → H2O + H+ + delta1-Piperideine-2-carboxylate in the cytosol. 6-Amino-2-oxohexanoate cyclation, no gene assigned.
- H2O + NADP + Lysopine ⇌ NADPH + Pyruvate + L-Lysine + H+ in the cytosol. N2-(D-1-carboxylethyl)-L-lysine:NADP+ oxidoreductase (L-lysine-forming) (EC 1.5.1.16), encoded by 1051652_._3_._peg_._2017 or 1051652_._3_._peg_._2018.
Subsystem: Lysine degradation

- S-Adenosyl-L-methionine + Apigenin ⇌ S-Adenosyl-homocysteine + H+ + Acacetin in the cytosol. S-Adenosyl-L-methionine:5,7,4'-trihydroxyflavone 4'-O-methyltransferase (EC 2.1.1.75), encoded by 1051652_._3_._peg_._2256.
Subsystem: Flavone and flavonol biosynthesis

- Isopentenyldiphosphate + Farnesyldiphosphate → PPi + H+ + trans,trans,cis-Geranylgeranyl diphosphate in the cytosol. Farnesyl diphosphate:Isopentenyl diphosphate farnesyl cistransferase (EC 2.5.1.-), encoded by 1051652_._3_._peg_._1828.
Subsystem: rubber biosynthesis

- H2O + NADP + Nitrite ⇌ NADPH + H+ + Nitrate in the cytosol. nitrite:NADP+ oxidoreductase (EC 1.7.1.2, 1.7.1.3), encoded by 1051652_._3_._peg_._987.
Subsystem: Nitrogen metabolism

- DMAPP + Leachianone G ⇌ PPi + H+ + Sophoraflavanone G in the cytosol. dimethylallyl-diphosphate:leachianone-G 2''-dimethylallyltransferase (EC 2.5.1.71), encoded by 1051652_._3_._peg_._1911.
Subsystem: sophoraflavanone G biosynthesis

- Phosphoenolpyruvate + Glycerone ⇌ Pyruvate + Glycerone-phosphate in the cytosol. Phosphoenolpyruvate:glycerone phosphotransferase (EC 2.7.1.121), encoded by 1051652_._3_._peg_._559 or 1051652_._3_._peg_._559 or 1051652_._3_._peg_._560.
Subsystem: glycerol degradation V

- NAD + 6-Phospho-D-gluconate ⇌ NADH + CO2 + D-Ribulose5-phosphate in the cytosol. rxn11040 (EC 1.1.1.343, 1.1.1.44), encoded by 1051652_._3_._peg_._1937 or 1051652_._3_._peg_._261.
Subsystem: heterolactic fermentation

- ADP [cytosol] + Phosphate [cytosol] + 4 H+ [extracellular] ⇌ H2O [cytosol] + ATP [cytosol] + 3 H+ [cytosol]. F(1)-ATPase (EC 3.6.3.14, 7.1.2.2), encoded by 1051652_._3_._peg_._1344 and 1051652_._3_._peg_._1345 and 1051652_._3_._peg_._1346 and 1051652_._3_._peg_._1347 and 1051652_._3_._peg_._1348.
Subsystem: ATP biosynthesis

- L-Alanine ⇌ D-Alanine in the cytosol. alanine racemase (EC 5.1.1.1), encoded by 1051652_._3_._peg_._2740 or 1051652_._3_._peg_._245.
- ATP + 2 D-Alanine → ADP + Phosphate + H+ + Ala-Ala in the cytosol. D-AlanineD-Alanine ligase (ADP-forming) (EC 6.3.2.4), no gene assigned.
Subsystem: D-Alanine metabolism

- CTP + KDO → PPi + H+ + CMP-KDO in the cytosol. CTP:3-deoxy-D-manno-octulosonate cytidylyltransferase (EC 2.7.7.38), encoded by 1051652_._3_._peg_._1827.
Subsystem: Lipopolysaccharide biosynthesis

- D-Lactate + Ubiquinone-8 → Pyruvate + Ubiquinol-8 in the cytosol. D-lactate dehydrogenase (EC 1.1.-.-, 1.1.2.4, 1.1.5.-), encoded by 1051652_._3_._peg_._158 or 1051652_._3_._peg_._2369.
Subsystem: superpathway of methylglyoxal degradation

- H2O + 2'-Hydroxybiphenyl-2-sulfinate ⇌ Sulfite + 2-Biphenylol in the cytosol. 2'-hydroxybiphenyl-2-sulfinate sulfohydrolase (EC 3.13.1.3), encoded by 1051652_._3_._peg_._1065 or 1051652_._3_._peg_._1066 or 1051652_._3_._peg_._1067 or 1051652_._3_._peg_._2871 or 1051652_._3_._peg_._3060.
Subsystem: dibenzothiophene desulfurization

- H2O + 3-Ketolactose ⇌ beta-D-Glucose + 3-Keto-beta-D-galactose in the cytosol. 3-Ketolactose galactohydrolase (EC 3.2.1.23), encoded by 1051652_._3_._peg_._405.
Subsystem: lactose degradation II

- Violaxanthin ⇌ Neoxanthin in the cytosol. violaxanthin-neoxanthin isomerase (epoxide-opening) (EC 5.3.99.9), encoded by 1051652_._3_._peg_._2284 or 1051652_._3_._peg_._2555.
- 9'-cis-Neoxanthin ⇌ 9-cis-Violaxanthin in the cytosol. violaxanthin-neoxanthin isomerase (epoxide-opening) (EC 5.3.99.9), encoded by 1051652_._3_._peg_._2284 or 1051652_._3_._peg_._2555.
Subsystem: Carotenoid biosynthesis

- (Z)-Phenylacetaldehyde oxime ⇌ H2O + Benzyl cyanide in the cytosol. (Z)-phenylacetaldehyde-oxime hydro-lyase (EC 4.99.1.7), encoded by 1051652_._3_._peg_._2740.
Subsystem: Cyanoamino acid metabolism

- Isopentenyldiphosphate + Geranylgeranyl diphosphate → PPi + H+ + pendp in the cytosol. geranylgeranyl-diphosphate:isopentenyl-diphosphate transtransferase (EC 2.5.1.81), encoded by (1051652_._3_._peg_._2378 or 1051652_._3_._peg_._2379 or 1051652_._3_._peg_._2511) or 1051652_._3_._peg_._2510.
Subsystem: ophiobolin F biosynthesis

- NADH + H+ + Chloral hydrate ⇌ H2O + NAD + Trichloroethanol in the cytosol. Trichloroethanol:NAD+ oxidoreductase (EC 1.1.1.1), encoded by 1051652_._3_._peg_._2429 or 1051652_._3_._peg_._875.
Subsystem: Metabolism of xenobiotics by cytochrome P450

- CMP-N-acetylneuraminate + GM3 ⇌ CMP + H+ + GD3 in the cytosol. CMP-N-acetylneuraminate:alpha-N-acetylneuraminyl-2,3-beta-D-galactoside alpha-2,8-N-acetylneuraminyltransferase (EC 2.4.99.8), encoded by 1051652_._3_._peg_._1889.
- H2O + GM1 ⇌ Galactose + GM2 in the cytosol. D-Galactosyl-N-acetyl-D-galactosaminyl-(N-acetylneuraminyl)-D- galactosyl-D-glucosylceramide galactohydrolase (EC 3.2.1.23), encoded by 1051652_._3_._peg_._405.
Subsystem: Glycosphingolipid biosynthesis - ganglio series

- H+ + 4-Carboxymuconolactone → CO2 + 3-oxoadipate-enol-lactone in the cytosol. 4-Carboxymuconolactone carboxy-lyase (EC 4.1.1.44), encoded by 1051652_._3_._peg_._1399 or 1051652_._3_._peg_._1400.
- H2O + NADP + CO2 + Quinol → NADPH + O2 + 2 H+ + 4-Hydroxybenzoate in the cytosol. 4-hydroxybenzoate,NADPH:oxygen oxidoreductase (1-hydroxylating, decarboxylating) (EC 1.14.13.64), no gene assigned.
Subsystem: Benzoate degradation

- ATP + CoA + ocdca → PPi + AMP + H+ + strcoa in the cytosol. acyl-coenzyme A ligase (EC 6.2.1.3), encoded by 1051652_._3_._peg_._2651.
- ATP + CoA + Myristic acid → PPi + AMP + H+ + Myristoyl-CoA in the cytosol. acyl-coenzyme A ligase (EC 6.2.1.3), encoded by 1051652_._3_._peg_._2651.
Subsystem: long-chain fatty acid activation

- Mandelonitrile + Vicianose ⇌ H2O + (R)-Vicianin in the cytosol. rxn02604 (EC 3.2.1.119), encoded by 1051652_._3_._peg_._2885 or 1051652_._3_._peg_._481.
Subsystem: vicianin bioactivation

- NADPH + H+ + N2-Acetyl-L-aminoadipyl-delta-phosphate → NADP + Phosphate + N2-Acetyl-L-aminoadipate semialdehyde in the cytosol. rxn04658 (EC 1.2.1.-), encoded by 1051652_._3_._peg_._121.
Subsystem: L-lysine biosynthesis V

- NAD + CoA + 2-Oxoglutarate ⇌ NADH + CO2 + Succinyl-CoA in the cytosol. 2-Oxoglutarate dehydrogenase complex (EC 1.2.1.M9, 1.2.4.2, 1.8.1.4), encoded by 1051652_._3_._peg_._572.
Subsystem: superpathway of cytosolic glycolysis (plants), pyruvate dehydrogenase and TCA cycle

- PRPP + 5-FU ⇌ PPi + 5-Fluorouridine monophosphate in the cytosol. 5-fluorouridine monophosphate:diphosphate phospho-alpha-D-ribosyl-transferase (EC 2.4.2.10), encoded by 1051652_._3_._peg_._2338.
- H2O + H+ + 5'-Deoxy-5-fluorocytidine ⇌ NH3 + Doxifluridine in the cytosol. 5'-deoxy-5-fluorocytidine aminohydrolase (EC 3.5.4.5), encoded by 1051652_._3_._peg_._1892.
Subsystem: Drug metabolism - other enzymes

- CO2 + 2-Oxobutyrate ⇌ H+ + Methyloxaloacetate in the cytosol. methyloxaloacetate carboxy-lyase (2-oxobutanoate-forming) (EC 4.1.1.3), encoded by 1051652_._3_._peg_._1714.
- L-Citramalyl-CoA ⇌ H2O + Itaconyl-CoA in the cytosol. (3S)-citramalyl-CoA hydro-lyase (itaconyl-CoA-forming) (EC 4.2.1.56), encoded by 1051652_._3_._peg_._2845.
Subsystem: C5-Branched dibasic acid metabolism

- O2 + 2 p-hydroxyphenylpyruvate ⇌ 2 CO2 + 2 4-Hydroxyphenylacetate in the cytosol. 4-Hydroxyphenylpyruvate:oxygen oxidoreductase (decarboxylating) (EC 1.2.3.13), encoded by 1051652_._3_._peg_._2300 or 1051652_._3_._peg_._2301 or 1051652_._3_._peg_._2353 or 1051652_._3_._peg_._2354.
- NAD + 3,4-Dihydroxyphenylethyleneglycol ⇌ NADH + H+ + 3,4-Dihydroxymandelaldehyde in the cytosol. 3,4-Dihydroxyphenylethyleneglycol:NAD+ oxidoreductase (EC 1.1.1.1), encoded by 1051652_._3_._peg_._2429 or 1051652_._3_._peg_._875.
Subsystem: Tyrosine metabolism

- ATP + Sedoheptulose7-phosphate ⇌ ADP + H+ + Sedoheptulose 1,7-bisphosphate in the cytosol. ATP:Sedoheptulose 7-phosphate 1-phosphotransferase (EC 2.7.1.11), encoded by 1051652_._3_._peg_._1568 or 1051652_._3_._peg_._1391.
Subsystem: sedoheptulose bisphosphate bypass

- dTDP-4-amino-4,6-dideoxy-D-glucose ⇌ NH3 + dTDP-3-oxo-4,6-dideoxy-D-glucose in the cytosol. dTDP-4-amino-4,6-dideoxy-D-glucose ammonia-lyase(dTDP-3-oxo-4,6-dideoxy-D-glucose-forming) (EC 4.3.1.-), encoded by 1051652_._3_._peg_._457.
Subsystem: Polyketide sugar unit biosynthesis

- NADP + D-glucose-6-phosphate ⇌ NADPH + H+ + 6-phospho-D-glucono-1-5-lactone in the cytosol. D-glucose-6-phosphate:NADP+ 1-oxidoreductase (EC 1.1.1.363, 1.1.1.49), encoded by 1051652_._3_._peg_._877.
Subsystem: pentose phosphate pathway (oxidative branch) I

- 3 S-Adenosyl-L-methionine ⇌ 4 H+ + 3 5-Methylthioadenosine + Nicotianamine in the cytosol. S-adenosyl-L-methionine:S-adenosyl-L-methionine 3-amino-3-carboxypropyltransferase (EC 2.5.1.43), encoded by 1051652_._3_._peg_._772.
Subsystem: 2'-deoxymugineic acid phytosiderophore biosynthesis

- D-Arabinonate ⇌ H2O + 2-Dehydro-3-deoxy-D-xylonate in the cytosol. D-Arabinonate hydro-lyase (EC 4.2.1.5), encoded by 1051652_._3_._peg_._556.
Subsystem: superpathway of pentose and pentitol degradation

- UDP-N-acetylglucosamine + Undecaprenylphosphate → UMP + Undecaprenyl diphospho N-acetyl-glucosamine in the cytosol. UDP-N-acetyl-D-glucosamine:undecaprenyl-phosphate N-acetyl-D-glucosamine phosphotransferase (EC 2.7.8.33), no gene assigned.
Subsystem: enterobacterial common antigen biosynthesis

- 1-4-Dihydroxy-2-naphthoate + Farnesylfarnesylgeraniol → CO2 + PPi + 2-Demethylmenaquinol 8 in the cytosol. 1,4-dihydroxy-2-naphthoate octaprenyltransferase (EC 2.5.1.74), no gene assigned.
- S-Adenosyl-L-methionine + 2-Demethylmenaquinol 8 → S-Adenosyl-homocysteine + H+ + Menaquinol 8 in the cytosol. S-adenosylmethione:2-demthylmenaquinole methyltransferase (menaquinone 8) (EC 2.1.1.163), no gene assigned.
Subsystem: superpathway of chorismate metabolism

- UDP-N-acetyl-D-mannosamine + Undecaprenyl diphospho N-acetyl-glucosamine → UDP + N-Acetyl-beta-D-mannosaminyl-1,4-N-acetyl-D- glucosaminyldiphosphoundecaprenol in the cytosol. UDP-N-acetyl-D-mannosamine:N-acetyl-beta-D-glucosaminyldiphosphoundecaprenol beta-1,4-N-acetylmannosaminyltransferase (EC 2.4.1.187), no gene assigned.
Subsystem: poly(ribitol phosphate) wall teichoic acid biosynthesis I (B. subtilis)